AGORA2 Bacteroides dorei DSM 17855: Citric acid cycle
Organism: Bacteroides dorei DSM 17855
17 reactions and 20 genes.

reaction | equation | compartment | EC | gene rule | PMID
ACONTa: aconitase (half-reaction A, Citrate hydro-lyase) | Citrate <=> cis-Aconitate + H2O | cytosol | 4.2.1.3 | 483217.6.peg.2703 | -
ACONTb: aconitase (half-reaction B, Isocitrate hydro-lyase) | cis-Aconitate + H2O <=> Isocitrate | cytosol | 4.2.1.3 | 483217.6.peg.2703 | -
ICDHy: Isocitrate Dehydrogenase (NADP) | Isocitrate + NADP+ => 2-Oxoglutarate + CO2 + NADPH | cytosol | 1.1.1.42 | 483217.6.2701_7.peg | -
OOR2r: 2-oxoglutarate synthase (rev) | CO2 + Reduced ferredoxin + Succinyl-CoA <=> 2-Oxoglutarate + CoA + Oxidized ferredoxin + H+ | cytosol | 1.2.7.3 | 483217.6.1850_15.peg or 483217.6.1851_14.peg or 483217.6.3452_17.peg or 483217.6.3453_15.peg or 483217.6.3455_14.peg | -
OAASr: Oxaloacetate synthase, reversible | Citrate + CoA + H+ <=> Acetyl-CoA + H2O + Oxaloacetate | cytosol | 2.3.3.1, 2.3.3.3, 4.1.3.7 | 483217.6.2700.peg | -
MDH: Malate Dehydrogenase | L-malate + NAD+ <=> H+ + NADH + Oxaloacetate | cytosol | 1.1.1.299, 1.1.1.37 | 483217.6.1165_38.peg or 483217.6.182_38.peg | -
PPCKr: phosphoenolpyruvate carboxykinase | ATP + Oxaloacetate <=> ADP + CO2 + Phosphoenolpyruvate | cytosol | 4.1.1.49 | 483217.6.peg.1848 | -
PC: pyruvate carboxylase | ATP + Bicarbonate + Pyruvate => ADP + H+ + Oxaloacetate + phosphate | cytosol | 6.4.1.1 | 483217.6.peg.2366 or 483217.6.peg.2683 | -
SUCD4: succinate dehyrdogenase | FADH2 + Ubiquinone-8 <=> FAD + Ubiquinol-8 | cytosol | 1.3.99.1 | 483217.6.peg.1490 and 483217.6.peg.1491 | -
FRD2: fumarate reductase | Fumarate + Menaquinol 8 => Menaquinone 8 + Succinate | cytosol | 1.3.99.1 | 483217.6.1489_25_32.peg or 483217.6.1490_22.peg or 483217.6.1491_23.peg | -
SUCDimq: succinate dehydrogenase (irreversible) (menaquinone8) | Menaquinone 8 + Succinate => Fumarate + Menaquinol 8 | cytosol | - | 483217.6.1489_25_32.peg | -
FRD3: fumarate reductase | 2-Demethylmenaquinol 8 + Fumarate => 2-Demethylmenaquinone 8 + Succinate | cytosol | 1.3.99.1 | 483217.6.1489_25_32.peg or 483217.6.1490_22.peg or 483217.6.1491_23.peg | -
SUCD1: succinate dehydrogenase | FAD + Succinate <=> FADH2 + Fumarate | cytosol | 1.3.5.2 | - | -
FRD7: fumarate reductase | Fumarate + Ubiquinol-8 => Ubiquinone-8 + Succinate | cytosol | 1.3.99.1 | - | -
SUCDi: succinate dehydrogenase (irreversible) | Ubiquinone-8 + Succinate => Fumarate + Ubiquinol-8 | cytosol | 1.3.5.2 | 483217.6.1489_25_32.peg | -
FUM: Fumarase | Fumarate + H2O <=> L-malate | cytosol | 4.2.1.2 | 483217.6.2804_34.peg or 483217.6.894_36.peg | -
SUCOAS: succinyl-CoA synthetase (ADP-forming) | ATP + CoA + Succinate <=> ADP + phosphate + Succinyl-CoA | cytosol | 6.2.1.5 | - | -